scoGEM: FUM transport
Organism: Streptomyces coelicolor A3(2)
1 reaction.
The model file names no subsystems; reactions are grouped by the subsystem or pathway that their identifiers have in BiGG, VMH, KEGG or MetaCyc, so a group may be only a fragment of its pathway.

reaction | equation | compartment | EC | gene rule | PMID
succinate/fumarate antiporter | Fumarate [extracellular] + Succinate [cytoplasm] ⇌ Fumarate [cytoplasm] + Succinate [extracellular] | several | - | - | -